One subsystem of Lactobacillus antri DSM 16041 (Tjmoutinho/Lactobacillus), a genome-scale metabolic model of Limosilactobacillus antri DSM 16041: 13 reactions and 8 genes.
The model file names no subsystems; reactions are grouped by the subsystem or pathway that their identifiers have in BiGG, VMH, KEGG or MetaCyc, so a group may be only a fragment of its pathway.

- 2-Oxoglutarate + L-Tyrosine <-> L-Glutamate + p-hydroxyphenylpyruvate in the cytosol. L-Tyrosine:2-oxoglutarate aminotransferase (EC 2.6.1.1, 2.6.1.5, 2.6.1.57), encoded by 525309_._8_._peg_._381 or 525309_._8_._peg_._983.
- Chorismate <-> Isochorismate in the cytosol. Chorismate hydroxymutase (EC 5.4.4.2, 5.4.99.6), encoded by 525309_._8_._peg_._951 or 525309_._8_._peg_._951 or 525309_._8_._peg_._951.
- 2-Oxoglutarate + H+ + Isochorismate -> CO2 + 2-Succinyl-5-enolpyruvyl-6-hydroxy-3-cyclohexene-1-carboxylate in the cytosol. 2-succinyl-5-enolpyruvyl-6-hydroxy-3-cyclohexene-1-carboxylate synthase (EC 2.2.1.9), encoded by 525309_._8_._peg_._950.
- 2-Succinyl-5-enolpyruvyl-6-hydroxy-3-cyclohexene-1-carboxylate -> Pyruvate + SHCHC in the cytosol. 2-succinyl-6-hydroxy-2,4-cyclohexadiene-1-carboxylate synthase (EC 4.2.99.20), encoded by 525309_._8_._peg_._949.
- SHCHC -> H2O + Succinylbenzoate in the cytosol. (1R,6R)-6-hydroxy-2-succinylcyclohexa-2,4-diene-1-carboxylate hydrolyase (2-succinylbenzoate-forming) (EC 4.2.1.113), encoded by 525309_._8_._peg_._944.
- ATP + CoA + Succinylbenzoate -> PPi + AMP + H+ + Succinylbenzoyl-CoA in the cytosol. O-Succinylbenzoate:CoA ligase (AMP-forming) (EC 6.2.1.26), encoded by 525309_._8_._peg_._441.
- H+ + Succinylbenzoyl-CoA -> H2O + 1,4-Dihydroxy-2-naphthoyl-CoA in the cytosol. 4-(2-carboxyphenyl)-4-oxobutanoyl-CoA dehydratase (cyclizing) (EC 4.1.3.36), encoded by 525309_._8_._peg_._442.
- 4-Hydroxybenzoate + Farnesylfarnesylgeraniol -> PPi + H+ + 3-Octaprenyl-4-hydroxybenzoate in the cytosol. all-trans-octaprenyl-diphosphate:4-hydroxybenzoate 3-octaprenyltransferase (EC 2.5.1.-, 2.5.1.39), no gene assigned.
- H+ + 3-Octaprenyl-4-hydroxybenzoate -> CO2 + 2-Octaprenylphenol in the cytosol. 3-octaprenyl-4-hydroxybenzoate carboxy-lyase (EC 4.1.1.-), no gene assigned.
- S-Adenosyl-L-methionine + 2-Octaprenyl-6-hydroxyphenol -> S-Adenosyl-homocysteine + H+ + 2-Octaprenyl-6-methoxyphenol in the cytosol. S-adenosyl-L-methionine:3-(all-trans-octaprenyl)benzene-1,2-diol 2-O-methyltransferase (EC 2.1.1.222), no gene assigned.
- S-Adenosyl-L-methionine + 2-Octaprenyl-6-methoxy-1,4-benzoquinone -> S-Adenosyl-homocysteine + H+ + 2-Octaprenyl-3-methyl-6-methoxy-1,4-benzoquinone in the cytosol. rxn03397_c (EC 2.1.1.201), no gene assigned.
- NADPH + O2 + H+ + 2-Octaprenyl-3-methyl-6-methoxy-1,4-benzoquinone -> H2O + NADP + 2-Octaprenyl-3-methyl-5-hydroxy-6-methoxy-1,4-benzoquinone in the cytosol. 2-Octaprenyl-3-methyl-6-methoxy-1,4-benzoquinone ,NADPH2:oxygen oxidoreductase (EC 1.14.13.-), no gene assigned.
- S-Adenosyl-L-methionine + 2-Octaprenyl-3-methyl-5-hydroxy-6-methoxy-1,4-benzoquinone -> S-Adenosyl-homocysteine + H+ + Ubiquinone-8 in the cytosol. 3-demethylubiquinone-9 3-o-methyltransferase (EC 2.1.1.64), no gene assigned.

Subsystem: Ubiquinone and other terpenoid-quinone biosynthesis